Pathway: Base excision repair - Borrelia hermsii CC1
KEGG pathway bhi03410
Organism: Borrelia hermsii CC1 (Prokaryotes > Bacteria > Spirochaetota > Borrelia)
The steps and any description are KEGG's general ones. This genome's genes are matched to them by orthology.
Only part of this genome's gene assignments is listed here.
Class: Genetic Information Processing > Replication and repair

[Genes]
- ligA (L283_02760): DNA ligase (NAD+) [K01972; EC 6.5.1.2]
- L283_02740: DNA polymerase I [K02335; EC 2.7.7.7]
- L283_00255: uracil-DNA glycosylase [K03648; EC 3.2.2.27]
- L283_02080: 3-methyladenine DNA glycosylase [K03652; EC 3.2.2.21]
